One subsystem of bin_38 (hariszaf/microbetag), a genome-scale metabolic model of an organism or community that the file does not name: 3 reactions and 3 genes.
The model file names no subsystems; reactions are grouped by the subsystem or pathway that their identifiers have in BiGG, VMH, KEGG or MetaCyc, so a group may be only a fragment of its pathway.

- FMN C17H19N4O9P + H2O -> Phosphate + Riboflavin C17H20N4O6 in the cytosol. Acid phosphatase (FMN) (EC 3.1.3.102, 3.1.3.2), encoded by bin_38_peg_1092. Rhea 35587, 35588; KEGG R00548; MetaNetX MNXR95393.
- GTP + 3 H2O -> 2 5 Diamino 6 hydroxy 4 5 phosphoribosylamino pyrimidine + Formate + 2 H+ + Diphosphate in the cytosol. GTP cyclohydrolase II, encoded by bin_38_peg_1871 or bin_38_peg_2787. MetaNetX MNXR100454.
- 2 5 Diamino 6 hydroxy 4 5 phosphoribosylamino pyrimidine + H2O + H+ -> 5-Amino-6-(5'-phosphoribosylamino)uracil + Ammonium in the cytosol. Diaminohydroxyphosphoribosylaminopyrimidine deaminase, no gene assigned. MetaNetX MNXR97430.

Genes: bin_38_peg_1092, bin_38_peg_1871, bin_38_peg_2787

Subsystem: Riboflavin metabolism